One subsystem of AGORA2 Escherichia coli DEC15B, a genome-scale metabolic model of Escherichia coli DEC15B, version 2.01: 4 reactions and 9 genes.

1. geranyl-diphosphate diphosphate-lyase [(3R)-linalool-forming]
   Geranyl diphosphate + H2O <=> (3R)-Linalool + Diphosphate  (cytosol)
   Genes: WP_000424181.1 or BE29_RS19860

2. geranial:NAD+ oxidoreductase
   H2O + NAD+ + trans-Citral <=> Geranic acid + 2 H+ + NADH  (cytosol)
   Genes: WP_001289165.1 or BE29_RS06280 or WP_000799956.1

3. 3-hydroxy-5-methylhex-4-enoyl-CoA:NAD+ oxidoreductase
   3-Hydroxy-5-methylhex-4-enoyl-CoA + NAD+ <=> 5-Methyl-3-oxo-4-hexenoyl-CoA + H+ + NADH  (cytosol)
   Genes: BE29_RS11780 or BE29_RS03900

4. 3-hydroxy-3-(4-methylpent-3-en-1-yl)glutaryl-CoA acetate-lyase
   3-Hydroxy-3-(4-methylpent-3-en-1-yl)glutaryl-CoA <=> 7-Methyl-3-oxo-6-octenoyl-CoA + Acetate  (cytosol)
   Genes: WP_000224714.1 or BE29_RS07245

Genes: WP_000424181.1, BE29_RS19860, WP_001289165.1, BE29_RS06280, WP_000799956.1, BE29_RS11780, BE29_RS03900, WP_000224714.1, BE29_RS07245

Subsystem: Geraniol degradation